A KEGG organism pathway
Organism: Erythrobacter litoralis HTCC2594 (Prokaryotes > Bacteria > Alphaproteobacteria > Erythrobacter)
Projected from a reference pathway through KEGG orthologs, so not all of it need apply to this organism.

Reaction sequence 1
1) Pyruvate => (S)-2-Acetolactate. (S)-2-Acetolactate + CO2 <=> 2 Pyruvate (R00226, EC 2.2.1.6). Catalysed by acetolactate synthase I/II/III large subunit: ELI_03930, ELI_04475, ELI_05515; acetolactate synthase I/III small subunit: ELI_05510.
2) (S)-2-Acetolactate <=> 3-Hydroxy-3-methyl-2-oxobutanoic acid (R05071, EC 1.1.1.86). Catalysed by ketol-acid reductoisomerase: ELI_05505.
3) 3-Hydroxy-3-methyl-2-oxobutanoic acid => (R)-2,3-Dihydroxy-3-methylbutanoate. (R)-2,3-Dihydroxy-3-methylbutanoate + NADP+ <=> 3-Hydroxy-3-methyl-2-oxobutanoic acid + NADPH + H+ (R04440, EC 1.1.1.86). Catalysed by ketol-acid reductoisomerase: ELI_05505.
  Alternative to steps 2-3: (S)-2-Acetolactate => (R)-2,3-Dihydroxy-3-methylbutanoate. (R)-2,3-Dihydroxy-3-methylbutanoate + NADP+ <=> (S)-2-Acetolactate + NADPH + H+ (R04439, EC 1.1.1.86). Catalysed by ketol-acid reductoisomerase: ELI_05505.
4) (R)-2,3-Dihydroxy-3-methylbutanoate => 3-Methyl-2-oxobutanoic acid. (R)-2,3-Dihydroxy-3-methylbutanoate <=> 3-Methyl-2-oxobutanoic acid + H2O (R04441, EC 4.2.1.9). Catalysed by dihydroxy-acid dehydratase: ELI_06910.
5) 3-Methyl-2-oxobutanoic acid <=> L-Valine. L-Valine + 2-Oxoglutarate <=> 3-Methyl-2-oxobutanoic acid + L-Glutamate (R01214, EC 2.6.1.42). Catalysed by branched-chain amino acid aminotransferase: ELI_06190, ELI_08370.
6) New starting compound: 2-Oxobutanoate => (S)-2-Aceto-2-hydroxybutanoate. Pyruvate + 2-Oxobutanoate <=> (S)-2-Aceto-2-hydroxybutanoate + CO2 (R08648, EC 2.2.1.6). Catalysed by acetolactate synthase I/II/III large subunit: ELI_03930, ELI_04475, ELI_05515; acetolactate synthase I/III small subunit: ELI_05510.
7) (S)-2-Aceto-2-hydroxybutanoate <=> (R)-3-Hydroxy-3-methyl-2-oxopentanoate (R05069, EC 1.1.1.86). Catalysed by ketol-acid reductoisomerase: ELI_05505.
8) (R)-3-Hydroxy-3-methyl-2-oxopentanoate => (R)-2,3-Dihydroxy-3-methylpentanoate. (R)-2,3-Dihydroxy-3-methylpentanoate + NADP+ <=> (R)-3-Hydroxy-3-methyl-2-oxopentanoate + NADPH + H+ (R05068, EC 1.1.1.86). Catalysed by ketol-acid reductoisomerase: ELI_05505.
9) (R)-2,3-Dihydroxy-3-methylpentanoate => (S)-3-Methyl-2-oxopentanoic acid. (R)-2,3-Dihydroxy-3-methylpentanoate <=> (S)-3-Methyl-2-oxopentanoic acid + H2O (R05070, EC 4.2.1.9). Catalysed by dihydroxy-acid dehydratase: ELI_06910.
10) (S)-3-Methyl-2-oxopentanoic acid <=> L-Isoleucine. L-Isoleucine + 2-Oxoglutarate <=> (S)-3-Methyl-2-oxopentanoic acid + L-Glutamate (R02199, EC 2.6.1.42). Catalysed by branched-chain amino acid aminotransferase: ELI_06190, ELI_08370.

Reaction sequence 2
1) Oxaloacetate + Acetyl-CoA => Citrate. Citrate + CoA <=> Acetyl-CoA + H2O + Oxaloacetate (R00351, EC 2.3.3.1). Catalysed by citrate synthase: ELI_06545.
2) Citrate => Isocitrate. Citrate <=> cis-Aconitate + H2O (R01325, EC 4.2.1.3). Catalysed by aconitate hydratase: ELI_10400. Then: Isocitrate <=> cis-Aconitate + H2O (R01900, EC 4.2.1.3). Catalysed by aconitate hydratase: ELI_10400. Alternatively: Citrate <=> Isocitrate (R01324, EC 4.2.1.3). Catalysed by aconitate hydratase: ELI_10400.
3) Isocitrate => 2-Oxoglutarate. Isocitrate + NADP+ <=> Oxalosuccinate + NADPH + H+ (R01899, EC 1.1.1.42). Catalysed by isocitrate dehydrogenase: ELI_07700. Then: Oxalosuccinate <=> 2-Oxoglutarate + CO2 (R00268, EC 1.1.1.42). Catalysed by isocitrate dehydrogenase: ELI_07700. Alternatively: Isocitrate + NADP+ <=> 2-Oxoglutarate + CO2 + NADPH + H+ (R00267, EC 1.1.1.42). Catalysed by isocitrate dehydrogenase: ELI_07700.

Reaction sequence 3
1) L-Glutamate => N-Acetyl-L-glutamate. Acetyl-CoA + L-Glutamate <=> CoA + N-Acetyl-L-glutamate (R00259, EC 2.3.1.1). Catalysed by glutamate N-acetyltransferase / amino-acid N-acetyltransferase: ELI_05085.
2) N-Acetyl-L-glutamate => N-Acetyl-L-glutamate 5-phosphate. ATP + N-Acetyl-L-glutamate <=> ADP + N-Acetyl-L-glutamate 5-phosphate (R02649, EC 2.7.2.8). Catalysed by acetylglutamate kinase: ELI_11540.
3) N-Acetyl-L-glutamate 5-phosphate => N-Acetyl-L-glutamate 5-semialdehyde. N-Acetyl-L-glutamate 5-semialdehyde + Orthophosphate + NADP+ <=> N-Acetyl-L-glutamate 5-phosphate + NADPH + H+ (R03443, EC 1.2.1.38). Catalysed by N-acetyl-gamma-glutamyl-phosphate reductase: ELI_01670.
4) N-Acetyl-L-glutamate 5-semialdehyde => N-Acetylornithine. N-Acetylornithine + 2-Oxoglutarate <=> N-Acetyl-L-glutamate 5-semialdehyde + L-Glutamate (R02283, EC 2.6.1.11). Catalysed by acetylornithine/N-succinyldiaminopimelate aminotransferase: ELI_13915.
5) N-Acetylornithine => L-Ornithine. N-Acetylornithine + H2O <=> Acetate + L-Ornithine (R00669, EC 3.5.1.16). Catalysed by acetylornithine deacetylase: ELI_06245. Alternatively: N-Acetylornithine + L-Glutamate <=> L-Ornithine + N-Acetyl-L-glutamate (R02282, EC 2.3.1.35). Catalysed by glutamate N-acetyltransferase / amino-acid N-acetyltransferase: ELI_05085.

Reaction sequence 4
1) 3-Methyl-2-oxobutanoic acid + Acetyl-CoA => alpha-Isopropylmalate. alpha-Isopropylmalate + CoA <=> Acetyl-CoA + 3-Methyl-2-oxobutanoic acid + H2O (R01213, EC 2.3.3.13). Catalysed by 2-isopropylmalate synthase: ELI_05465.
2) alpha-Isopropylmalate => (2R,3S)-3-Isopropylmalate. alpha-Isopropylmalate <=> 2-Isopropylmaleate + H2O (R03968, EC 4.2.1.33). Catalysed by 3-isopropylmalate/(R)-2-methylmalate dehydratase large subunit: ELI_03310; 3-isopropylmalate/(R)-2-methylmalate dehydratase small subunit: ELI_03300. Then: (2R,3S)-3-Isopropylmalate <=> 2-Isopropylmaleate + H2O (R04001, EC 4.2.1.33). Catalysed by 3-isopropylmalate/(R)-2-methylmalate dehydratase large subunit: ELI_03310; 3-isopropylmalate/(R)-2-methylmalate dehydratase small subunit: ELI_03300.
3) (2R,3S)-3-Isopropylmalate => 4-Methyl-2-oxopentanoate. (2R,3S)-3-Isopropylmalate + NAD+ <=> (2S)-2-Isopropyl-3-oxosuccinate + NADH + H+ (R04426, EC 1.1.1.85). Catalysed by 3-isopropylmalate dehydrogenase: ELI_08335. Then: 4-Methyl-2-oxopentanoate + CO2 <=> (2S)-2-Isopropyl-3-oxosuccinate (R01652). Non-enzymatic.

Reaction sequence 5 (genes listed for only part of it)
1) Pyruvate => (R)-2-Methylmalate. Reaction R07399. No gene is listed for this step.
2) (R)-2-Methylmalate => 2-Methylmaleate. (R)-2-Methylmalate <=> 2-Methylmaleate + H2O (R03896, EC 4.2.1.35). Catalysed by 3-isopropylmalate/(R)-2-methylmalate dehydratase large subunit: ELI_03310; 3-isopropylmalate/(R)-2-methylmalate dehydratase small subunit: ELI_03300.
3) 2-Methylmaleate => D-erythro-3-Methylmalate. 2-Methylmaleate + H2O <=> D-erythro-3-Methylmalate (R03898, EC 4.2.1.35). Catalysed by 3-isopropylmalate/(R)-2-methylmalate dehydratase large subunit: ELI_03310; 3-isopropylmalate/(R)-2-methylmalate dehydratase small subunit: ELI_03300.
4) D-erythro-3-Methylmalate => 2-Oxobutanoate. 2-Oxobutanoate + CO2 + NADH + H+ <=> D-erythro-3-Methylmalate + NAD+ (R00994, EC 1.1.1.85). Catalysed by 3-isopropylmalate dehydrogenase: ELI_08335.

Further reactions
  L-Aspartate => 4-Phospho-L-aspartate. ATP + L-Aspartate <=> ADP + 4-Phospho-L-aspartate (R00480, EC 2.7.2.4). Catalysed by aspartate kinase: ELI_14545.
  4-Phospho-L-aspartate => L-Aspartate 4-semialdehyde. L-Aspartate 4-semialdehyde + Orthophosphate + NADP+ <=> 4-Phospho-L-aspartate + NADPH + H+ (R02291, EC 1.2.1.11). Catalysed by aspartate-semialdehyde dehydrogenase: ELI_07430.
  2-Oxoglutarate => Succinyl-CoA. 2 Reduced ferredoxin + Succinyl-CoA + CO2 + 2 H+ <=> 2 Oxidized ferredoxin + 2-Oxoglutarate + CoA (R01197, EC 1.2.7.11, 1.2.7.3). Catalysed by 2-oxoglutarate/2-oxoacid ferredoxin oxidoreductase subunit alpha: ELI_07070; 2-oxoglutarate/2-oxoacid ferredoxin oxidoreductase subunit beta: ELI_07065.
  2-Oxoglutarate => Succinyl-CoA. 2-Oxoglutarate + CoA + NAD+ <=> Succinyl-CoA + CO2 + NADH + H+ (R08549, EC 1.2.1.105). Catalysed by 2-oxoglutarate dehydrogenase E1 component: ELI_08000; dihydrolipoyl dehydrogenase: ELI_06145, ELI_08010; 2-oxoglutarate dehydrogenase E2 component (dihydrolipoamide succinyltransferase): ELI_08005.
  2-Oxoadipate => Glutaryl-CoA. 2-Oxoadipate + CoA + NAD+ <=> Glutaryl-CoA + CO2 + NADH + H+ (R01933, EC 1.2.1.-). Catalysed by dihydrolipoyl dehydrogenase: ELI_06145, ELI_08010; 2-oxoglutarate dehydrogenase E2 component (dihydrolipoamide succinyltransferase): ELI_08005.
  Pyruvate => Acetyl-CoA. Pyruvate + CoA + NAD+ <=> Acetyl-CoA + CO2 + NADH + H+ (R00209, EC 1.2.1.104). Catalysed by pyruvate dehydrogenase E1 component subunit alpha: ELI_06405; pyruvate dehydrogenase E1 component subunit beta: ELI_06400; dihydrolipoyl dehydrogenase: ELI_06145, ELI_08010; pyruvate dehydrogenase E2 component (dihydrolipoyllysine-residue acetyltransferase): ELI_06130.
  Pyruvate => Acetyl-CoA. 2 Reduced ferredoxin + Acetyl-CoA + CO2 + 2 H+ <=> 2 Oxidized ferredoxin + Pyruvate + CoA (R01196, EC 1.2.7.11). Catalysed by 2-oxoglutarate/2-oxoacid ferredoxin oxidoreductase subunit alpha: ELI_07070; 2-oxoglutarate/2-oxoacid ferredoxin oxidoreductase subunit beta: ELI_07065.
  3-Methyl-2-oxobutanoic acid => 2-Methylpropanoyl-CoA. 3-Methyl-2-oxobutanoic acid + CoA + NAD+ <=> 2-Methylpropanoyl-CoA + CO2 + NADH + H+ (R01210, EC 1.2.1.25). Catalysed by 2-oxoisovalerate dehydrogenase E1 component subunit alpha: ELI_05155; 2-oxoisovalerate dehydrogenase E1 component subunit beta: ELI_05160; dihydrolipoyl dehydrogenase: ELI_06145, ELI_08010; 2-oxoisovalerate dehydrogenase E2 component (dihydrolipoyl transacylase): ELI_05165.
  2-Oxobutanoate <=> (S)-2-Aminobutanoate. (S)-2-Aminobutanoate + 2-Oxoglutarate <=> 2-Oxobutanoate + L-Glutamate (R10991, EC 2.6.1.42). Catalysed by branched-chain amino acid aminotransferase: ELI_06190, ELI_08370.
  (S)-3-Methyl-2-oxopentanoic acid => (S)-2-Methylbutanoyl-CoA. (S)-3-Methyl-2-oxopentanoic acid + CoA + NAD+ <=> (S)-2-Methylbutanoyl-CoA + CO2 + NADH + H+ (R03171, EC 1.2.1.25). Catalysed by 2-oxoisovalerate dehydrogenase E1 component subunit alpha: ELI_05155; 2-oxoisovalerate dehydrogenase E1 component subunit beta: ELI_05160; dihydrolipoyl dehydrogenase: ELI_06145, ELI_08010; 2-oxoisovalerate dehydrogenase E2 component (dihydrolipoyl transacylase): ELI_05165.
  alpha-Isopropylmalate => (2R,3S)-3-Isopropylmalate. (2R,3S)-3-Isopropylmalate <=> alpha-Isopropylmalate (R10170, EC 4.2.1.33). Catalysed by 3-isopropylmalate/(R)-2-methylmalate dehydratase large subunit: ELI_03310; 3-isopropylmalate/(R)-2-methylmalate dehydratase small subunit: ELI_03300.
  (2R,3S)-3-Isopropylmalate => 4-Methyl-2-oxopentanoate. (2R,3S)-3-Isopropylmalate + NAD+ <=> 4-Methyl-2-oxopentanoate + CO2 + NADH + H+ (R10052, EC 1.1.1.85). Catalysed by 3-isopropylmalate dehydrogenase: ELI_08335.
  4-Methyl-2-oxopentanoate <=> L-Leucine. L-Leucine + 2-Oxoglutarate <=> 4-Methyl-2-oxopentanoate + L-Glutamate (R01090, EC 2.6.1.42). Catalysed by branched-chain amino acid aminotransferase: ELI_06190, ELI_08370.
  4-Methyl-2-oxopentanoate => 3-Methylbutanoyl-CoA. 4-Methyl-2-oxopentanoate + CoA + NAD+ <=> 3-Methylbutanoyl-CoA + CO2 + NADH + H+ (R01651, EC 1.2.1.25). Catalysed by 2-oxoisovalerate dehydrogenase E1 component subunit alpha: ELI_05155; 2-oxoisovalerate dehydrogenase E1 component subunit beta: ELI_05160; dihydrolipoyl dehydrogenase: ELI_06145, ELI_08010; 2-oxoisovalerate dehydrogenase E2 component (dihydrolipoyl transacylase): ELI_05165.
  2-(2'-Methylthio)ethylmalic acid <=> 3-(2'-Methylthio)ethylmalic acid (R08620, EC 4.2.1.170). Catalysed by 3-isopropylmalate/(R)-2-methylmalate dehydratase large subunit: ELI_03310.
  Links 2-Oxo-5-methylthiopentanoic acid and Homomethionine. 2-Oxo-5-methylthiopentanoic acid + L-Amino acid <=> Homomethionine + 2-Oxo acid (R08622, EC 2.6.1.-). Catalysed by branched-chain amino acid aminotransferase: ELI_06190, ELI_08370.
  2-(3'-Methylthio)propylmalic acid <=> 3-(3'-Methylthio)propylmalic acid (R08624, EC 4.2.1.170). Catalysed by 3-isopropylmalate/(R)-2-methylmalate dehydratase large subunit: ELI_03310.
  Links 2-Oxo-6-methylthiohexanoic acid and Dihomomethionine. 2-Oxo-6-methylthiohexanoic acid + L-Amino acid <=> Dihomomethionine + 2-Oxo acid (R08626, EC 2.6.1.-). Catalysed by branched-chain amino acid aminotransferase: ELI_06190, ELI_08370.
  2-(4'-Methylthio)butylmalic acid <=> 3-(4'-Methylthio)butylmalic acid (R08628, EC 4.2.1.170). Catalysed by 3-isopropylmalate/(R)-2-methylmalate dehydratase large subunit: ELI_03310.
  2-(5'-Methylthio)pentylmalic acid <=> 3-(5'-Methylthio)pentylmalic acid (R08634, EC 4.2.1.170). Catalysed by 3-isopropylmalate/(R)-2-methylmalate dehydratase large subunit: ELI_03310.
  2-(6'-Methylthio)hexylmalic acid <=> 3-(6'-Methylthio)hexylmalic acid (R08641, EC 4.2.1.170). Catalysed by 3-isopropylmalate/(R)-2-methylmalate dehydratase large subunit: ELI_03310.
  2-(7'-Methylthio)heptylmalic acid <=> 3-(7'-Methylthio)heptylmalic acid (R08645, EC 4.2.1.170). Catalysed by 3-isopropylmalate/(R)-2-methylmalate dehydratase large subunit: ELI_03310.

This pathway is 2-Oxocarboxylic acid metabolism - Erythrobacter litoralis HTCC2594.
KEGG pathway eli01210
Class: Pathway map

Modules complete in this genome
  Valine/isoleucine biosynthesis, pyruvate => valine / 2-oxobutanoate => isoleucine (M00019)
  Ornithine biosynthesis, glutamate => ornithine (M00028)
  Citrate cycle, first carbon oxidation, oxaloacetate => 2-oxoglutarate (M00010)
  Citrate cycle, second carbon oxidation, 2-oxoglutarate => oxaloacetate (M00011)
  Leucine biosynthesis, 2-oxoisovalerate => 2-oxoisocaproate (M00432)
  Pyruvate oxidation, pyruvate => acetyl-CoA (M00307)
